Cardiolipin Biosynthesis CL(14:0/a-17:0/18:0/i-18:0) (SMP0202725, PW204418)

Organism: Homo sapiens
Category: Metabolite Pathway / Metabolic

Description
Cardiolipin (CL) is an important component of the inner mitochondrial membrane where it constitutes about 20% of the total lipid composition. It is essential for the optimal function of numerous enzymes that are involved in mitochondrial energy metabolism (Wikipedia). Cardiolipin biosynthesis occurs mainly in the mitochondria, but there also exists an alternative synthesis route for CDP-diacylglycerol that takes place in the endoplasmic reticulum. This second route may supplement this pathway. All membrane-localized enzymes are coloured dark green in the image. First, dihydroxyacetone phosphate (or glycerone phosphate) from glycolysis is used by the cytosolic enzyme glycerol-3-phosphate dehydrogenase [NAD(+)] to synthesize sn-glycerol 3-phosphate. Second, the mitochondrial outer membrane enzyme glycerol-3-phosphate acyltransferase esterifies an acyl-group to the sn-1 position of sn-glycerol 3-phosphate to form 1-acyl-sn-glycerol 3-phosphate (lysophosphatidic acid or LPA). Third, the enzyme 1-acyl-sn-glycerol-3-phosphate acyltransferase converts LPA into phosphatidic acid (PA or 1,2-diacyl-sn-glycerol 3-phosphate) by esterifying an acyl-group to the sn-2 position of the glycerol backbone. PA is then transferred to the inner mitochondrial membrane to continue cardiolipin synthesis. Fourth, magnesium-dependent phosphatidate cytidylyltransferase catalyzes the conversion of PA into CDP-diacylglycerol. Fifth, CDP-diacylglycerol--glycerol-3-phosphate 3-phosphatidyltransferase synthesizes phosphatidylglycerophosphate (PGP). Sixth, phosphatidylglycerophosphatase and protein-tyrosine phosphatase dephosphorylates PGP to form phosphatidylglycerol (PG). Last, cardiolipin synthase catalyzes the synthesis of cardiolipin by transferring a phosphatidyl group from a second CDP-diacylglycerol to PG. It requires a divalent metal cation cofactor.

References
PMID 16678169, PMID 21173190, PMID 22409430, PMID 18238778, PMID 16460752, PMID 24549054, PMID 7772607, PMID 14702039, PMID 17974005